Carbohydrate metabolism in Komagataella phaffii GS115
Subsystem of P. pastoris model iMT1026 v3 (Ampholyt/ppa-yli-comparison), a genome-scale metabolic model of Komagataella phaffii GS115. It holds 13 reactions and 19 genes.

- (GlcNAc)2(Man)9(Asn)1 → 9 Mannan + 2 Chitin (monomer) in the Golgi Apparatus. N-glycan contribution to mannan and chitin, no gene assigned.
- (Man)3 (Ser/Thr)1 → 3 Mannan in the Golgi Apparatus. O-glycan contribution to mannan, no gene assigned.
- H2O + Trehalose → 2 D-Glucose in the vacuole. alpha,alpha-trehalase (vacuolar) (EC 3.2.1.28), no gene assigned.
- UDP-glucose → H+ + UDP + 1,6-beta-D-Glucan in the cytosol. 1,6-beta-glucan synthase, encoded by PAS_chr4_0508 or PAS_chr3_0929.
- H2O + Glycogen → D-Glucose in the vacuole. glucan 1,4-alpha-glucosidase, vacuole, encoded by PAS_chr4_0579.
- H2O + Trehalose → 2 D-Glucose in the extracellular space. alpha,alpha-trehalase, extracellular (EC 3.2.1.28), encoded by PAS_chr4_0342.
- UDP-glucose → H+ + UDP + 1,3-beta-D-Glucan in the cytosol. 1,3-beta-glucan synthase (EC 2.4.1.34), encoded by PAS_chr3_0306 or (PAS_chr1-3_0225 and PAS_chr3_0602) or (PAS_chr2-1_0263 and PAS_chr3_0602) or (PAS_chr2-1_0661 and PAS_chr3_0602) or PAS_chr1-3_0226 or PAS_chr3_0184.
- UDP-glucose → H+ + UDP + Glycogen in the cytosol. glycogen synthase (UDPGlc) (EC 2.4.1.11), encoded by PAS_chr4_0847 or PAS_chr3_0781.
- H2O + Glycogen → D-Glucose in the cytosol. glucan 1,4-alpha-glucosidase (EC 3.2.1.33), encoded by PAS_chr4_0579 or PAS_chr2-2_0437.
- Phosphate + Glycogen → alpha-D-Glucose 1-phosphate in the cytosol. glycogen phosphorylase (EC 2.4.1.1), encoded by PAS_chr2-1_0173.
- UDP-glucose + alpha-D-Glucose 6-phosphate → H+ + UDP + alpha,alpha'-Trehalose 6-phosphate in the cytosol. alpha,alpha-trehalose-phosphate synthase (UDP-forming) (EC 2.4.1.15), encoded by PAS_c131_0017 and PAS_chr1-3_0054 and PAS_chr2-1_0739.
- H2O + alpha,alpha'-Trehalose 6-phosphate → Phosphate + Trehalose in the cytosol. trehalose-phosphatase (EC 3.1.3.12), encoded by PAS_c131_0017 and PAS_chr1-3_0054 and PAS_chr2-1_0739.
- H2O + Trehalose → 2 D-Glucose in the cytosol. alpha,alpha-trehalase (EC 3.2.1.28), encoded by PAS_chr4_0816.